One subsystem of EMBL GEMs Fructobacillus durionis DSM 19113, a genome-scale metabolic model of Fructobacillus durionis DSM 19113: 6 reactions and 4 genes.
The model file names no subsystems; reactions are grouped by the subsystem or pathway that their identifiers have in BiGG, VMH, KEGG or MetaCyc, so a group may be only a fragment of its pathway.

- L-Arabinose + H+ + NADPH <-> NADP+ + L Arabinitol in the cytosol. Arabinose reductase (EC 1.1.1.2, 1.1.1.21), encoded by WP_091501394.1.
- 2 Glyoxylate + H+ -> CO2 + 2 Hydroxy 3 oxopropanoate in the cytosol. Glyoxalate carboligase (EC 4.1.1.47), encoded by WP_091501607.1.
- (R)-Glycerate + NAD+ <-> H+ + NADH + 2 Hydroxy 3 oxopropanoate in the cytosol. 2 hydroxy 3 oxopropionate reductase  NAD (EC 1.1.1, 1.1.1.60), no gene assigned.
- ATP + D Gluconate -> 6-Phospho-D-gluconate + ADP + H+ in the cytosol. Gluconokinase (EC 2.7.1.12), encoded by WP_091501133.1.
- 2 H2O + Dextrin -> 2 D-Glucose in the cytosol. Maltodextrin glucosidase  dextrin, encoded by WP_091501706.1.
- FAD + D-Sorbitol <-> FADH2 + L Sorbose in the cytosol. D sorbitol dehydrogenase (EC 1.1.99.21), no gene assigned.

Subsystem: Carbohydrates and related molecules